A KEGG organism pathway
Organism: Pseudomonas sp. Y39-6 (Prokaryotes > Bacteria > other Gammaproteobacteria > Pseudomonas)
The steps and any description are KEGG's general ones. This genome's genes are matched to them by orthology.

## Reactions
- UDP-glucose => UDP-glucuronate. UDP-glucose + H2O + 2 NAD+ <=> UDP-glucuronate + 2 NADH + 2 H+ (R00286, EC 1.1.1.22). Catalysed by UDPglucose 6-dehydrogenase: HXW90_15640.
- L-Gulonate <=> L-Gulono-1,4-lactone. L-Gulono-1,4-lactone + H2O <=> L-Gulonate (R02933, EC 3.1.1.17). Catalysed by gluconolactonase: HXW90_10745.
- D-Glucuronolactone <=> D-Glucarate. D-Glucuronolactone + NAD+ + 2 H2O <=> D-Glucarate + NADH + H+ (R02957, EC 1.2.1.3). Catalysed by aldehyde dehydrogenase (NAD+): HXW90_10600, HXW90_11560, HXW90_12080.
- D-Glucarate <=> 5-Dehydro-4-deoxy-D-glucarate. D-Glucarate <=> 5-Dehydro-4-deoxy-D-glucarate + H2O (R02752, EC 4.2.1.40). Catalysed by glucarate dehydratase: gudD (HXW90_12880).
- 5-Dehydro-4-deoxy-D-glucarate <=> 2,5-Dioxopentanoate. 5-Dehydro-4-deoxy-D-glucarate <=> 2,5-Dioxopentanoate + H2O + CO2 (R02279, EC 4.2.1.41). Catalysed by 5-dehydro-4-deoxyglucarate dehydratase: kdgD (HXW90_04885).
- 2,5-Dioxopentanoate <=> 2-Oxoglutarate. 2,5-Dioxopentanoate + NADP+ + H2O <=> 2-Oxoglutarate + NADPH + H+ (R00264, EC 1.2.1.26, 1.2.1.3). Catalysed by aldehyde dehydrogenase (NAD+): HXW90_10600, HXW90_11560, HXW90_12080; 2,5-dioxopentanoate dehydrogenase: HXW90_12465.
- D-Glucarate <=> 2-Dehydro-3-deoxy-D-glucarate. D-Glucarate <=> 2-Dehydro-3-deoxy-D-glucarate + H2O (R08056, EC 4.2.1.40). Catalysed by glucarate dehydratase: gudD.
- D-Galacturonate => D-Galactaro-1,5-lactone. D-Galacturonate + NAD+ <=> D-Galactaro-1,5-lactone + NADH + H+ (R10841, EC 1.1.1.203). Catalysed by uronate dehydrogenase: HXW90_19550.
- L-Arabinonate <=> 2-Dehydro-3-deoxy-L-arabinonate. L-Arabinonate <=> 2-Dehydro-3-deoxy-L-arabinonate + H2O (R02522, EC 4.2.1.25). Catalysed by L-arabonate dehydrase: HXW90_12450.
- D-Galactarate <=> 5-Dehydro-4-deoxy-D-glucarate. D-Galactarate <=> 5-Dehydro-4-deoxy-D-glucarate + H2O (R05608, EC 4.2.1.42). Catalysed by galactarate dehydratase: garD (HXW90_04905).

The pathway described above: Ascorbate and aldarate metabolism - Pseudomonas sp. Y39-6
KEGG pathway psyq00053
Class: Metabolism > Carbohydrate metabolism
